Selenoamino acid metabolism in an organism or community that the file does not name
Subsystem of GCF_001421965 (apachecolab/GEM-Generation-Pipeline), a genome-scale metabolic model of an organism or community that the file does not name. It holds 4 reactions and 3 genes.
The model file names no subsystems; reactions are grouped by the subsystem or pathway that their identifiers have in BiGG, VMH, KEGG or MetaCyc, so a group may be only a fragment of its pathway.

1. Selenate adenylyltransferase (SELADT), EC 2.7.7.4
   ATP + H+ + Selenate => Adenylylselenate + Diphosphate  (cytosol)
   Genes: WP_056001995.1 or (WP_056001995.1 and WP_056001998.1)

2. Adenylyl-selenate kinase (ADSELK), EC 2.7.1.25
   Adenylylselenate + ATP => 3'-Phosphoadenylylselenate + ADP + H+  (cytosol)
   Genes: WP_056001995.1 and WP_056001998.1

3. O3-Acetyl-L-serine acetate-lyase (adding hydrogen sulfide), cytosol (ACSERL), EC 2.5.1.47
   O-Acetyl-L-serine + Selenide => Acetate + Selenocysteine  (cytosol)

4. Selenocysteine lyase (nadph) (SELCYSLY3)
   Nicotinamide adenine dinucleotide phosphate - reduced + Selenocysteine => L-Alanine + Nicotinamide adenine dinucleotide phosphate + Selenide  (cytosol)
   Genes: WP_056004551.1

Genes: WP_056001995.1, WP_056001998.1, WP_056004551.1